Pathway: Glycerolipid metabolism - Clostridioides difficile R20291
KEGG pathway cdl00561
Organism: Clostridioides difficile R20291 (Prokaryotes > Bacteria > Clostridia > Clostridioides)
Derived from the reference map by orthology, which does not show that the pathway is active here.
Class: Metabolism > Lipid metabolism

Reactions:
- 1-Acyl-sn-glycerol 3-phosphate => Phosphatidate. Phosphatidate + CoA <=> 1-Acyl-sn-glycerol 3-phosphate + Acyl-CoA (R02241, EC 2.3.1.51). Catalysed by 1-acyl-sn-glycerol-3-phosphate acyltransferase: CDR20291_1620, CDR20291_1712.
- Glycerol => sn-Glycerol 3-phosphate. ATP + Glycerol <=> ADP + sn-Glycerol 3-phosphate (R00847, EC 2.7.1.30). Catalysed by glycerol kinase: glpK1 (CDR20291_0669), glpK2 (CDR20291_1228).
- Acyl phosphate + sn-Glycerol 3-phosphate => 1-Acyl-sn-glycerol 3-phosphate. Acyl phosphate + sn-Glycerol 3-phosphate <=> 1-Acyl-sn-glycerol 3-phosphate + Orthophosphate (R12241, EC 2.3.1.275). Catalysed by acyl phosphate:glycerol-3-phosphate acyltransferase: CDR20291_2519.
- 1,2-Diacyl-sn-glycerol => Phosphatidate. ATP + 1,2-Diacyl-sn-glycerol <=> ADP + Phosphatidate (R02240, EC 2.7.1.107). Catalysed by diacylglycerol kinase (ATP): CDR20291_2331.
- 1,2-Diacyl-sn-glycerol => 3-D-Glucosyl-1,2-diacylglycerol. UDP-glucose + 1,2-Diacyl-sn-glycerol <=> UDP + 3-D-Glucosyl-1,2-diacylglycerol (R02689, EC 2.4.1.315). Catalysed by processive 1,2-diacylglycerol beta-glucosyltransferase: CDR20291_0008, CDR20291_1186.
- 3-D-Glucosyl-1,2-diacylglycerol => Diglucosyldiacylglycerol. 3-D-Glucosyl-1,2-diacylglycerol + UDP-glucose <=> Diglucosyldiacylglycerol + UDP (R04377, EC 2.4.1.315). Catalysed by processive 1,2-diacylglycerol beta-glucosyltransferase: CDR20291_0008, CDR20291_1186.
- D-Glyceraldehyde <=> D-Glycerate. D-Glyceraldehyde + NAD+ + H2O <=> D-Glycerate + NADH + H+ (R01752, EC 1.2.1.3). Catalysed by aldehyde dehydrogenase (NAD+): aldH (CDR20291_2113).
- D-Glycerate => 2-Phospho-D-glycerate. D-Glycerate + ATP <=> 2-Phospho-D-glycerate + ADP (R08572, EC 2.7.1.165). Catalysed by glycerate 2-kinase: garK (CDR20291_2923).
- Acyl-[acyl-carrier protein] => Acyl phosphate. Acyl-[acyl-carrier protein] + Orthophosphate <=> Acyl phosphate + Acyl-carrier protein (R12240, EC 2.3.1.274). Catalysed by phosphate acyltransferase: plsX (CDR20291_1016).
